997 (emmaatlls/git_repository): Murein Recycling
Organism: an organism or community that the file does not name
3 reactions.
The model file names no subsystems; reactions are grouped by the subsystem or pathway that their identifiers have in BiGG, VMH, KEGG or MetaCyc, so a group may be only a fragment of its pathway.

- L-alanine-D-glutamate-meso-2,6-diaminoheptanedioate-D-alanine [periplasm] + ATP [cytosol] + H2O [cytosol] → L-alanine-D-glutamate-meso-2,6-diaminoheptanedioate-D-alanine [cytosol] + ADP [cytosol] + H+ [cytosol] + Phosphate [cytosol]. Tetrapeptide (LalaDgluMdapDala) transport via ABC system (periplasm), no gene assigned.
- L-alanine-D-glutamate-meso-2,6-diaminoheptanedioate-D-alanine + H2O → L-alanine-D-glutamate-meso-2,6-diaminoheptanedioate + D-Alanine in the cytosol. Tetrapeptide L,D-carboxypeptidase, no gene assigned.
- L-alanine-D-glutamate-meso-2,6-diaminoheptanedioate + ATP + UDP-N-acetylmuramate → ADP + H+ + Phosphate + UDP-N-acetylmuramoyl-L-alanyl-D-gamma-glutamyl-meso-2,6-diaminopimelate in the cytosol. UDP-N-acetylmuramate:L-alanyl-gamma-D-glutamyl-meso-diaminopimelate ligase, no gene assigned.